A KEGG organism pathway
Organism: Mycobacterium sp. JLS (Prokaryotes > Bacteria > Actinomycetota > Mycobacterium)
Derived from the reference map by orthology, which does not show that the pathway is active here.

Reactions:
* 2-Oxo-3-hydroxy-4-phosphobutanoate <=> O-Phospho-4-hydroxy-L-threonine. O-Phospho-4-hydroxy-L-threonine + 2-Oxoglutarate <=> 2-Oxo-3-hydroxy-4-phosphobutanoate + L-Glutamate (R05085, EC 2.6.1.52). Catalysed by phosphoserine aminotransferase: Mjls_4847.
* Pyridoxine phosphate => Pyridoxal phosphate. Pyridoxine phosphate + Oxygen <=> Hydrogen peroxide + Pyridoxal phosphate (R00278, EC 1.4.3.5). Catalysed by pyridoxamine 5'-phosphate oxidase: Mjls_4840.
* D-Ribose 5-phosphate + D-Glyceraldehyde 3-phosphate + L-Glutamine => Pyridoxal phosphate. D-Ribose 5-phosphate + D-Glyceraldehyde 3-phosphate + L-Glutamine <=> Pyridoxal phosphate + L-Glutamate + 3 H2O + Orthophosphate (R10089, EC 4.3.3.6). Catalysed by pyridoxal 5'-phosphate synthase pdxS subunit: Mjls_2287; pyridoxal 5'-phosphate synthase pdxT subunit: Mjls_2289.
* O-Phospho-4-hydroxy-L-threonine => 4-Hydroxy-L-threonine. O-Phospho-4-hydroxy-L-threonine + H2O <=> 4-Hydroxy-L-threonine + Orthophosphate (R05086, EC 4.2.3.1). Catalysed by threonine synthase: Mjls_3881.
* Pyridoxine <=> Pyridoxal. Pyridoxine + NADP+ <=> Pyridoxal + NADPH + H+ (R01708, EC 1.1.1.65). Catalysed by pyridoxine 4-dehydrogenase: Mjls_5701.
* Pyridoxine <=> Pyridoxal. Pyridoxine + Oxygen <=> Pyridoxal + Hydrogen peroxide (R01711, EC 1.4.3.5). Catalysed by pyridoxamine 5'-phosphate oxidase: Mjls_4840.
* Pyridoxamine phosphate => Pyridoxal phosphate. Pyridoxamine phosphate + H2O + Oxygen <=> Pyridoxal phosphate + Ammonia + Hydrogen peroxide (R00277, EC 1.4.3.5). Catalysed by pyridoxamine 5'-phosphate oxidase: Mjls_4840.
* Pyridoxamine <=> Pyridoxal. Pyridoxamine + H2O + Oxygen <=> Pyridoxal + Ammonia + Hydrogen peroxide (R01710, EC 1.4.3.5). Catalysed by pyridoxamine 5'-phosphate oxidase: Mjls_4840.

Name of this pathway: Vitamin B6 metabolism - Mycobacterium sp. JLS
KEGG pathway mjl00750
Class: Metabolism > Metabolism of cofactors and vitamins

Modules complete in this genome:
* Pyridoxal phosphate biosynthesis, R5P + glyceraldehyde-3P + glutamine => pyridoxal-P (M00916)
